A KEGG organism pathway
Organism: Picosynechococcus sp. PCC 7003 (Prokaryotes > Bacteria > Cyanobacteriota > Picosynechococcus)
The steps and any description are KEGG's general ones. This genome's genes are matched to them by orthology.

[Reaction sequence 1]
(1) D-Glucose 1-phosphate => dTDP-glucose. dTTP + D-Glucose 1-phosphate <=> Diphosphate + dTDP-glucose (R02328, EC 2.7.7.24). Catalysed by glucose-1-phosphate thymidylyltransferase: AWQ21_02130.
(2) dTDP-glucose => dTDP-4-oxo-6-deoxy-D-glucose. dTDP-glucose <=> dTDP-4-oxo-6-deoxy-D-glucose + H2O (R06513, EC 4.2.1.46). Catalysed by dTDP-glucose 4,6-dehydratase: AWQ21_02135, AWQ21_10290.
(3) dTDP-4-oxo-6-deoxy-D-glucose <=> dTDP-4-dehydro-beta-L-rhamnose (R06514, EC 5.1.3.13). Catalysed by dTDP-4-dehydrorhamnose 3,5-epimerase: AWQ21_02125.
(4) dTDP-4-dehydro-beta-L-rhamnose => dTDP-L-rhamnose. dTDP-L-rhamnose + NADP+ <=> dTDP-4-dehydro-beta-L-rhamnose + NADPH + H+ (R02777, EC 1.1.1.133). Catalysed by dTDP-4-dehydrorhamnose reductase: AWQ21_02120.

[Further reactions]
  1D-myo-Inositol 3-phosphate => myo-Inositol. 1D-myo-Inositol 3-phosphate + H2O <=> myo-Inositol + Orthophosphate (R01187, EC 3.1.3.25). Catalysed by myo-inositol-1(or 4)-monophosphatase: AWQ21_03250, AWQ21_03540.
  D-Glucose => D-Glucose 6-phosphate. ATP + D-Glucose <=> ADP + D-Glucose 6-phosphate (R00299, EC 2.7.1.2). Catalysed by glucokinase: AWQ21_12340.

[Compounds on the reference map, across all species]
D-Glucose; D-Glucose 6-phosphate; D-Glucose 1-phosphate; myo-Inositol; Streptomycin; dTDP-4-dehydro-beta-L-rhamnose; 2,4,6/3,5-Pentahydroxycyclohexanone; dTDP-glucose; Streptidine 6-phosphate; Streptomycin 6-phosphate; 1-Amino-1-deoxy-scyllo-inositol; Dihydrostreptomycin 6-phosphate; 1-Amino-1-deoxy-scyllo-inositol 4-phosphate; 1-Guanidino-1-deoxy-scyllo-inositol 4-phosphate; 1D-1-Guanidino-3-amino-1,3-dideoxy-scyllo-inositol; dTDP-L-rhamnose; dTDP-L-dihydrostreptose; 1D-myo-Inositol 3-phosphate; 1-Guanidino-1-deoxy-scyllo-inositol; 1D-1-Guanidino-1-deoxy-3-dehydro-scyllo-inositol; O-(1->4)-alpha-L-Dihydrostreptosyl-streptidine 6-phosphate; NDP-N-methyl-L-glucosamine; N1-Amidinostreptamine 6-phosphate; dTDP-4-oxo-6-deoxy-D-glucose

This pathway is Streptomycin biosynthesis - Picosynechococcus sp. PCC 7003.
KEGG pathway syl00521
Class: Metabolism > Biosynthesis of other secondary metabolites

Streptomycin is an aminocyclitol-aminoglycoside antibiotic produced by Streptomyces griseus. Streptomycin consists of aminocyclitol (streptidine), 6-deoxyhexose (streptose), and N-methyl-L-glucosamine moieties, which are formed by independent biosynthetic pathways. All of the moieties are derived from D-glucose. The streptidine moiety is synthesized via myo-inositol, which is then oxidized at C-1 and transaminated to give scyllo-inosamine. After phosphorylation, the compound is transamidinated by arginine. The same procedure is repeated at the C-3 position. The streptose moiety is made from D-glucose via a dTDP-glucose pathway. The exact biosynthetic route for the N-methyl-L-glucosamine moiety is unknown, though the biosynthetic gene cluster have been proposed.

[Modules complete in this genome]
  dTDP-L-Rha biosynthesis, Glc-1P => dTDP-L-Rha (M00793)

[Related pathways]
  Polyketide sugar unit biosynthesis
